Clostridium_sp_M62 (aitorres2/Analysis-of-Metabolic-Interactions-in-a-Synthetic-Consortium-Including-Butyrogenic-Gut-Microbes): formaldehyde assimilation III (dihydroxyacetone cycle)
Organism: an organism or community that the file does not name
27 reactions and 10 genes.

reaction | equation | compartment | EC | gene rule | PMID
D-Fructose-1,6-bisphosphate 1-phosphohydrolase | H2O + D-fructose-1,6-bisphosphate => Phosphate + D-fructose-6-phosphate | cytosol | 3.1.3.11 | contig_29_99792_97876 | -
D-Fructose 6-phosphate:D-glyceraldehyde-3-phosphate glycolaldehyde transferase | D-fructose-6-phosphate + Glyceraldehyde3-phosphate <=> D-Xylulose5-phosphate + D-Erythrose4-phosphate | cytosol | 2.2.1.1 | contig_16_200785_198806 | -
D-Xylulose-5-phosphate:formaldehyde glycolaldehydetransferase | Formaldehyde + D-Xylulose5-phosphate => Glycerone + Glyceraldehyde3-phosphate | cytosol | 2.2.1.3 | contig_16_200788_198812 | -
D-glyceraldehyde-3-phosphate aldose-ketose-isomerase | Glyceraldehyde3-phosphate <=> Glycerone-phosphate | cytosol | 5.3.1.1 | contig_13_22488_21751 | -
D-fructose-1,6-bisphosphate D-glyceraldehyde-3-phosphate-lyase (glycerone-phosphate-forming) | D-fructose-1,6-bisphosphate <=> Glycerone-phosphate + Glyceraldehyde3-phosphate | cytosol | 4.1.2.13, 4.1.2.7 | contig_36_116684_115827 | -
Sedoheptulose 1,7-bisphosphate D-glyceraldehyde-3-phosphate-lyase | Sedoheptulose 1,7-bisphosphate <=> Glycerone-phosphate + D-Erythrose4-phosphate | cytosol | 4.1.2.13, 4.1.2.7 | contig_36_116684_115827 | -
D-Fructose 1-phosphate D-glyceraldehyde-3-phosphate-lyase | D-fructose-1-phosphate <=> Glycerone-phosphate + D-Glyceraldehyde | cytosol | 4.1.2.13, 4.1.2.7 | contig_36_116684_115827 | -
beta-D-fructose-1,6-bisphosphate D-glyceraldehyde-3-phosphate-lyase (glycerone-phosphate-forming) | 1,6-di-O-phosphonato-beta-D-fructofuranose <=> Glycerone-phosphate + Glyceraldehyde3-phosphate | cytosol | 4.1.2.13, 4.1.2.7 | contig_36_116684_115827 | -
D-Glyceraldehyde-3-phosphate:NAD+ oxidoreductase(phosphorylating) | Phosphate + NAD + Glyceraldehyde3-phosphate <=> H+ + NADH + 1,3-Bisphospho-D-glycerate | cytosol | 1.2.1.12 | contig_13_24986_23979 | -
ATP:3-phospho-D-glycerate 1-phosphotransferase | ATP + 3-Phosphoglycerate <=> ADP + 1,3-Bisphospho-D-glycerate | cytosol | 2.7.2.3 | contig_13_23804_22605 | -
Sedoheptulose-7-phosphate:D-glyceraldehyde-3-phosphate glycolaldehyde transferase | Glyceraldehyde3-phosphate + Sedoheptulose7-phosphate <=> ribose-5-phosphate + D-Xylulose5-phosphate | cytosol | 2.2.1.1 | contig_16_200785_198806 | -
D-ribose-5-phosphate aldose-ketose-isomerase | ribose-5-phosphate <=> D-Ribulose5-phosphate | cytosol | 5.3.1.6 | - | -
D-Ribulose-5-phosphate 3-epimerase | D-Ribulose5-phosphate <=> D-Xylulose5-phosphate | cytosol | 5.1.3.1 | contig_4_102684_102082 | -
D-xylulose-5-phosphate:thiamin diphosphate glycolaldehydetransferase | TPP + D-Xylulose5-phosphate <=> Glyceraldehyde3-phosphate + 2-(1,2-Dihydroxyethyl)-TPP | cytosol | 2.2.1.1 | contig_16_200785_198806 | -
sedoheptulose-7-phosphate:D-glyceraldehyde-3-phosphate glyceronetransferase | Glyceraldehyde3-phosphate + Sedoheptulose7-phosphate <=> D-fructose-6-phosphate + D-Erythrose4-phosphate | cytosol | 2.2.1.2 | contig_16_310221_309580 | -
beta-D-Fructose 6-phosphate:D-glyceraldehyde-3-phosphate glycolaldehyde transferase | Glyceraldehyde3-phosphate + 6-O-phosphonato-beta-D-fructofuranose <=> D-Xylulose5-phosphate + D-Erythrose4-phosphate | cytosol | 2.2.1.1 | contig_16_200785_198806 | -
Sedoheptulose-7-phosphate:D-glyceraldehyde-3-phosphate glycolaldehyde transferase | Glyceraldehyde3-phosphate + Sedoheptulose7-phosphate <=> D-Xylulose5-phosphate + alpha-D-Ribose 5-phosphate | cytosol | 2.2.1.1 | contig_16_200785_198806 | -
D-ribose-5-phosphate aldose-ketose-isomerase | alpha-D-Ribose 5-phosphate <=> D-Ribulose5-phosphate | cytosol | 5.3.1.6 | - | -
sedoheptulose-7-phosphate:D-glyceraldehyde-3-phosphate glycolaldehydetransferase | Aminofructose 6-phosphate + alpha-D-Ribose 5-phosphate <=> Sedoheptulose7-phosphate + Iminoerythrose 4-phosphate | cytosol | 2.2.1.1 | contig_16_200785_198806 | -
sedoheptulose-7-phosphate:D-glyceraldehyde-3-phosphate glycolaldehydetransferase | ribose-5-phosphate + Aminofructose 6-phosphate <=> Sedoheptulose7-phosphate + Iminoerythrose 4-phosphate | cytosol | 2.2.1.1 | contig_16_200785_198806 | -
D-Sedoheptulose-7-phosphate:thiamin diphosphate glycolaldehydetransferase | TPP + Sedoheptulose7-phosphate <=> ribose-5-phosphate + 2-(1,2-Dihydroxyethyl)-TPP | cytosol | 2.2.1.1 | contig_16_200785_198806 | -
alpha,beta-Dihydroxyethyl-TPP:formaldehyde glycolaldehydetransferase | Formaldehyde + 2-(1,2-Dihydroxyethyl)-TPP => TPP + Glycerone | cytosol | 2.2.1.3 | contig_16_200788_198812 | -
D-Sedoheptulose-7-phosphate:thiamin diphosphate glycolaldehydetransferase | TPP + Sedoheptulose7-phosphate <=> 2-(1,2-Dihydroxyethyl)-TPP + alpha-D-Ribose 5-phosphate | cytosol | 2.2.1.1 | contig_16_200785_198806 | -
ATP:glycerone phosphotransferase | ATP + Glycerone => H+ + ADP + Glycerone-phosphate | cytosol | 2.7.1.29 | contig_36_200505_198796 | -
beta-D-Fructose 1,6-bisphosphate 1-phosphohydrolase | H2O + 1,6-di-O-phosphonato-beta-D-fructofuranose => Phosphate + 6-O-phosphonato-beta-D-fructofuranose | cytosol | 3.1.3.11 | contig_29_99792_97876 | -
Fructose-bisphosphatase | H2O + 1,6-di-O-phosphonato-beta-D-fructofuranose => Phosphate + D-fructose-6-phosphate | cytosol | 3.1.3.11 | contig_29_99792_97876 | -
Ribulose Phosphate 3 Epimerase | L-ribulose-5-phosphate <=> L-Xylulose 5-phosphate | cytosol | 5.1.3.1 | contig_4_102684_102082 | -